One subsystem of eciCW773-isozyme (HanhanXioyoge/ECOMAP), a genome-scale metabolic model of Corynebacterium glutamicum ATCC 13032: 11 reactions and 10 genes.
The model file names no subsystems; reactions are grouped by the subsystem or pathway that their identifiers have in BiGG, VMH, KEGG or MetaCyc, so a group may be only a fragment of its pathway.

1. histidinol-phosphatase, EC 3.1.3.15
   H2O + L-Histidinol phosphate + 7.45005 prot_pool → L-Histidinol + Phosphate  (cytosol)
   Genes: Cgl0799

2. histidinol dehydrogenase, EC 1.1.1.23
   H2O + L-Histidinol + 2 Nicotinamide adenine dinucleotide + 0.371198 prot_pool → 3 H+ + L-Histidine + 2 Nicotinamide adenine dinucleotide - reduced  (cytosol)
   Genes: Cgl2102

3. ATP phosphoribosyltransferase, EC 2.4.2.17
   ATP + 5-Phospho-alpha-D-ribose 1-diphosphate + 4.39631 prot_pool → Diphosphate + 1-(5-Phosphoribosyl)-ATP  (cytosol)
   Genes: Cgl1504

4. phosphoribosyl-ATP pyrophosphatase, EC 3.6.1.31
   H2O + 1-(5-Phosphoribosyl)-ATP + 0.00519023 prot_pool → H+ + Diphosphate + 1-(5-Phosphoribosyl)-AMP  (cytosol)
   Genes: Cgl1505

5. phosphoribosyl-AMP cyclohydrolase, EC 3.5.4.19
   H2O + 1-(5-Phosphoribosyl)-AMP + 0.731818 prot_pool → 1-(5-Phosphoribosyl)-5-[(5-phosphoribosylamino)methylideneamino]imidazole-4-carboxamide  (cytosol)
   Genes: Cgl2093

6. 1-(5-phosphoribosyl)-5-[(5-phosphoribosylamino)methylideneamino)imidazole-4-carboxamide isomerase, EC 5.3.1.16
   1-(5-Phosphoribosyl)-5-[(5-phosphoribosylamino)methylideneamino]imidazole-4-carboxamide + 0.230981 prot_pool → 5-[(5-phospho-1-deoxyribulos-1-ylamino)methylideneamino]-1-(5-phosphoribosyl)imidazole-4-carboxamide  (cytosol)
   Genes: Cgl2096

7. Imidazole-glycerol-3-phosphate synthase, EC 2.4.2.-
   L-Glutamine + 5-[(5-phospho-1-deoxyribulos-1-ylamino)methylideneamino]-1-(5-phosphoribosyl)imidazole-4-carboxamide + 0.448294 prot_pool → 5-Amino-1-(5-Phospho-D-ribosyl)imidazole-4-carboxamide + D-erythro-1-(Imidazol-4-yl)glycerol 3-phosphate + L-Glutamate + H+  (cytosol)
   Genes: Cgl2094 and Cgl2097

8. imidazoleglycerol-phosphate dehydratase, EC 4.2.1.19
   D-erythro-1-(Imidazol-4-yl)glycerol 3-phosphate + 0.00608722 prot_pool → H2O + 3-(Imidazol-4-yl)-2-oxopropyl phosphate  (cytosol)
   Genes: Cgl2100

9. 1-(5-phosphoribosyl)-5-[(5-phosphoribosylamino)methylideneamino)imidazole-4-carboxamide isomerase (reversible), EC 5.3.1.16
   5-[(5-phospho-1-deoxyribulos-1-ylamino)methylideneamino]-1-(5-phosphoribosyl)imidazole-4-carboxamide + 0.230981 prot_pool → 1-(5-Phosphoribosyl)-5-[(5-phosphoribosylamino)methylideneamino]imidazole-4-carboxamide  (cytosol)
   Genes: Cgl2096

10. phosphoribosylpyrophosphate synthetase, EC 2.7.6.1
   ATP + alpha-D-Ribose 5-phosphate + 89.7753 prot_pool → AMP + H+ + 5-Phospho-alpha-D-ribose 1-diphosphate  (cytosol)
   Genes: Cgl0942

11. phosphoribosylpyrophosphate synthetase (reversible), EC 2.7.6.1
   AMP + H+ + 5-Phospho-alpha-D-ribose 1-diphosphate + 0.19052 prot_pool → ATP + alpha-D-Ribose 5-phosphate  (cytosol)
   Genes: Cgl0942

Genes: Cgl1504, Cgl2102, Cgl0799, Cgl2094, Cgl2097, Cgl2100, Cgl2093, Cgl1505, Cgl2096, Cgl0942

Subsystem: Histidine metabolism